Path2Models BMID000000142432: genome-scale metabolic model of Mycobacterium intracellulare (strain ATCC 13950 / DSM 43223 / JCM 6384 / NCTC 13025 / 3600)
Generated automatically from KEGG and MetaCyc with the SuBliMinaL Toolbox for the Path2Models project (PMID 24180668). The file also holds 1086 placeholder transport steps without genes, one for each metabolite, which are not listed.

The model has 1016 reactions, 2115 metabolites and 710 genes. Metabolites by compartment: intracellular 1042, extracellular 1040, biomass 33.
The model assigns no subsystems; reactions are grouped by the KEGG pathway of their KEGG reaction, so a group may be only a fragment of its pathway. Arrows are two-way because the pipeline did not curate directions.

Subsystems (reactions, genes):
- Purine metabolism: 72, 58
- Fatty acid biosynthesis: 47, 17
- Porphyrin and chlorophyll metabolism: 46, 31
- Pyrimidine metabolism: 41, 40
- Pyruvate metabolism: 40, 70
- Glycolysis / Gluconeogenesis: 37, 50
- Arginine and proline metabolism: 34, 27
- Fatty acid degradation: 32, 50
- Amino sugar and nucleotide sugar metabolism: 31, 31
- Carbon fixation pathways in prokaryotes: 31, 98
- Alanine, aspartate and glutamate metabolism: 30, 27
- Phenylalanine, tyrosine and tryptophan biosynthesis: 28, 21
- Starch and sucrose metabolism: 27, 26
- Methane metabolism: 26, 45
- Citrate cycle (TCA cycle): 26, 43
- Glycine, serine and threonine metabolism: 24, 33
- Valine, leucine and isoleucine degradation: 24, 67
- Tyrosine metabolism: 24, 18
- Cysteine and methionine metabolism: 24, 21
- Valine, leucine and isoleucine biosynthesis: 24, 16
- Propanoate metabolism: 22, 61
- Aminoacyl-tRNA biosynthesis: 22, 25
- One carbon pool by folate: 21, 14
- Nitrogen metabolism: 21, 21
- Folate biosynthesis: 21, 11
- Pentose phosphate pathway: 20, 20
- Fatty acid elongation: 20, 44
- Carbon fixation in photosynthetic organisms: 19, 18
- Glyoxylate and dicarboxylate metabolism: 19, 47
- Butanoate metabolism: 19, 72
- Pantothenate and CoA biosynthesis: 19, 23
- Phenylalanine metabolism: 19, 46
- Reactions with no subsystem: 18, 49
- Terpenoid backbone biosynthesis: 17, 29
- Nicotinate and nicotinamide metabolism: 17, 14
- Fructose and mannose metabolism: 15, 16
- Lysine biosynthesis: 15, 18
- Glutathione metabolism: 14, 13
- Biosynthesis of unsaturated fatty acids: 14, 16
- Benzoate degradation: 14, 56
- Ubiquinone and other terpenoid-quinone biosynthesis: 14, 13
- Peptidoglycan biosynthesis: 14, 10
- Galactose metabolism: 13, 12
- Tryptophan metabolism: 13, 52
- Sulfur metabolism: 13, 14
- Glycerophospholipid metabolism: 12, 14
- Histidine metabolism: 11, 15
- Chlorocyclohexane and chlorobenzene degradation: 11, 6
- Cyanoamino acid metabolism: 10, 7
- Riboflavin metabolism: 10, 6
- Thiamine metabolism: 9, 8
- Biotin metabolism: 9, 11
- Steroid degradation: 9, 14
- Taurine and hypotaurine metabolism: 8, 10
- Geraniol degradation: 8, 24
- beta-Alanine metabolism: 8, 29
- Xylene degradation: 8, 8
- Selenocompound metabolism: 8, 10
- Streptomycin biosynthesis: 8, 13
- Vitamin B6 metabolism: 8, 5
- Limonene and pinene degradation: 8, 26
- Inositol phosphate metabolism: 7, 7
- Lysine degradation: 6, 43
- D-Glutamine and D-glutamate metabolism: 6, 9
- Chloroalkane and chloroalkene degradation: 6, 9
- Lipopolysaccharide biosynthesis: 6, 4
- Carotenoid biosynthesis: 6, 2
- Aminobenzoate degradation: 5, 27
- Glycerolipid metabolism: 5, 5
- C5-Branched dibasic acid metabolism: 5, 12
- Pentose and glucuronate interconversions: 4, 4
- Synthesis and degradation of ketone bodies: 4, 20
- Styrene degradation: 4, 5
- Dioxin degradation: 4, 6
- Polyketide sugar unit biosynthesis: 4, 7
- Lipoic acid metabolism: 4, 2
- Phenylpropanoid biosynthesis: 4, 2
- Glucosinolate biosynthesis: 3, 2
- Isoquinoline alkaloid biosynthesis: 3, 6
- Tropane, piperidine and pyridine alkaloid biosynthesis: 3, 5
- Caprolactam degradation: 3, 24
- Polycyclic aromatic hydrocarbon degradation: 3, 3
- Arachidonic acid metabolism: 3, 2
- alpha-Linolenic acid metabolism: 3, 1
- Steroid biosynthesis: 2, 1
- Biosynthesis of siderophore group nonribosomal peptides: 2, 2
- Novobiocin biosynthesis: 2, 5
- Fluorobenzoate degradation: 2, 2
- D-Alanine metabolism: 2, 2
- Toluene degradation: 2, 2
- Naphthalene degradation: 2, 5
- Primary bile acid biosynthesis: 2, 3
- Retinol metabolism: 2, 5
- Ascorbate and aldarate metabolism: 1, 1
- Betalain biosynthesis: 1, 1
- Benzoxazinoid biosynthesis: 1, 1
- Butirosin and neomycin biosynthesis: 1, 1
- Biosynthesis of vancomycin group antibiotics: 1, 2
- Tetracycline biosynthesis: 1, 3
- Aflatoxin biosynthesis: 1, 3
- Ether lipid metabolism: 1, 1
- Linoleic acid metabolism: 1, 1
- Zeatin biosynthesis: 1, 1
- Caffeine metabolism: 1, 1
- Bisphenol degradation: 1, 1
- Steroid hormone biosynthesis: 1, 2
- Phosphonate and phosphinate metabolism: 1, 1
- Biosynthesis of ansamycins: 1, 1
- Nitrotoluene degradation: 1, 1

Biomass reaction BIOMASS_REACTION: glycine + L-tyrosine zwitterion + L-aspartate(1-) + L-lysinium(1+) + L-threonine zwitterion + L-isoleucine zwitterion + L-leucine zwitterion + L-valine zwitterion + L-argininium(1+) + L-asparagine zwitterion + glutamate(1-) + L-glutamine zwitterion + L-proline + L-histidine zwitterion + L-alanine zwitterion + L-serine + L-cysteine zwitterion + L-methionine zwitterion + L-phenylalanine + L-tryptophan zwitterion + AMP + GMP(3-) + CMP + UMP(2-) + dAMP + dGMP(2-) + dCMP(2-) + dTMP + glycogen + ATP => ADP + phosphate + biomass